Glyoxylate and dicarboxylate metabolism - Listeria ivanovii subsp. ivanovii WSLC 3010
KEGG pathway lii00630
Organism: Listeria ivanovii subsp. ivanovii WSLC 3010 (Prokaryotes > Bacteria > Bacilli > Listeria)
The steps and any description are KEGG's general ones. This genome's genes are matched to them by orthology.
Class: Metabolism > Carbohydrate metabolism

Reactions:
- Acetyl-CoA => Acetoacetyl-CoA. 2 Acetyl-CoA <=> CoA + Acetoacetyl-CoA (R00238, EC 2.3.1.9). Catalysed by acetyl-CoA C-acetyltransferase: JL52_07225.
- Hydrogen peroxide => Oxygen. 2 Hydrogen peroxide <=> Oxygen + 2 H2O (R00009, EC 1.11.1.6). Catalysed by catalase: JL52_14355.
- Glycine => L-Serine. 5,10-Methylenetetrahydrofolate + Glycine + H2O <=> Tetrahydrofolate + L-Serine (R00945, EC 2.1.2.1). Catalysed by glycine hydroxymethyltransferase: JL52_12910.
- Glycine => Ammonia. Glycine + Tetrahydrofolate + NAD+ <=> 5,10-Methylenetetrahydrofolate + Ammonia + CO2 + NADH + H+ (R01221, EC 1.4.1.27). Catalysed by glycine cleavage system P protein (glycine dehydrogenase) subunit 1: JL52_06855; glycine cleavage system P protein (glycine dehydrogenase) subunit 2: JL52_06860; dihydrolipoyl dehydrogenase: JL52_05325, JL52_06965; glycine cleavage system T protein (aminomethyltransferase): JL52_06850; glycine cleavage system H protein: JL52_12315.
- Acetyl-CoA + Oxaloacetate <=> Citrate. Citrate + CoA <=> Acetyl-CoA + H2O + Oxaloacetate (R00351, EC 2.3.3.5). Catalysed by 2-methylcitrate synthase: JL52_07980.
- Citrate <=> cis-Aconitate. Citrate <=> cis-Aconitate + H2O (R01325, EC 4.2.1.3). Catalysed by aconitate hydratase A / 2-methylisocitrate dehydratase: JL52_08410.
- cis-Aconitate <=> Isocitrate. Isocitrate <=> cis-Aconitate + H2O (R01900, EC 4.2.1.3). Catalysed by aconitate hydratase A / 2-methylisocitrate dehydratase: JL52_08410.
- Formate <=> CO2. Formate + NAD+ <=> H+ + CO2 + NADH (R00519, EC 1.17.1.9). Catalysed by formate dehydrogenase major subunit: JL52_13145.
- L-Glutamate => L-Glutamine. ATP + L-Glutamate + Ammonia <=> ADP + Orthophosphate + L-Glutamine (R00253, EC 6.3.1.2). Catalysed by glutamine synthetase: JL52_06605.
- D-Glycerate => 2-Phospho-D-glycerate. D-Glycerate + ATP <=> 2-Phospho-D-glycerate + ADP (R08572, EC 2.7.1.165). Catalysed by glycerate 2-kinase: JL52_00160.
- Acetate => Acetyl-CoA. ATP + Acetate + CoA <=> AMP + Diphosphate + Acetyl-CoA (R00235, EC 6.2.1.1). Catalysed by acetyl-CoA synthetase: JL52_14080.

Modules complete in this genome:
- Glycine cleavage system (M00621)
